Pentose phosphate pathway in Escherichia coli KTE141
Subsystem of AGORA2 Escherichia coli KTE141, a genome-scale metabolic model of Escherichia coli KTE141, version 2.01. It holds 31 reactions and 48 genes.

- 5-Dehydro-D-gluconate + H+ + NADPH <=> D-gluconate + NADP+ in the cytosol. 5-dehydro-D-gluconate reductase (EC 1.1.1.69), encoded by A1YS_RS21355 or (WP_000345753.1 or WP_000998695.1).
- D-gluconate => 2-Dehydro-3-deoxy-D-gluconate + H2O in the cytosol. Gluconate dehydratase (EC 4.2.1.39), encoded by WP_001273939.1.
- ATP + D-gluconate => 6-Phospho-D-gluconate + ADP + H+ in the cytosol. gluconokinase (EC 2.7.1.12), encoded by (WP_000108320.1 or A1YS_RS03665 or A1YS_RS21345) or (WP_000108320.1 or A1YS_RS21345 or A1YS_RS03665).
- 6-Phospho-D-gluconate => 2-Dehydro-3-deoxy-D-gluconate 6-phosphate + H2O in the cytosol. 6-phosphogluconate dehydratase (EC 4.2.1.12), encoded by 1182721.3.2438_2.peg.
- 2-Dehydro-3-deoxy-D-gluconate 6-phosphate => Glyceraldehyde 3-phosphate + Pyruvate in the cytosol. 2-dehydro-3-deoxy-phosphogluconate aldolase (EC 4.1.2.14), no gene assigned.
- 2-deoxy-D-ribose 5-phosphate(2-) <=> Acetaldehyde + Glyceraldehyde 3-phosphate in the cytosol. 2-Deoxy-D-ribose-5-phosphate acetaldehyde-lyase (EC 4.1.2.4), encoded by A1YS_RS20915.
- Glyceraldehyde 3-phosphate + Sedoheptulose 7-phosphate <=> D-Erythrose 4-phosphate + D-Fructose 6-phosphate in the cytosol. Transaldolase (EC 2.2.1.2), encoded by 1182721.3.3068_41.peg or 1182721.3.426_41.peg.
- Sedoheptulose 1,7-bisphosphate <=> Dihydroxyacetone phosphate + D-Erythrose 4-phosphate in the cytosol. Sedoheptulose 1,7-bisphosphate D-glyceraldehyde-3-phosphate-lyase (EC 4.1.2.13), encoded by A1YS_RS06355 or A1YS_RS10020 or WP_000440772.1.
- D-Erythrose 4-phosphate + D-xylulose 5-phosphate(2-) <=> D-Fructose 6-phosphate + Glyceraldehyde 3-phosphate in the cytosol. Transketolase (EC 2.2.1.1), encoded by 1182721.3.3069_42.peg or 1182721.3.3508_42.peg or 1182721.3.4485_42.peg.
- H+ + Thiamine diphosphate + D-xylulose 5-phosphate(2-) <=> alpha,beta-Dihydroxyethyl-ThDP + Glyceraldehyde 3-phosphate in the cytosol. D-xylulose-5-phosphate:thiamin diphosphate glycolaldehydetransferase, encoded by WP_000006816.1.
- alpha-D-Ribose 5-phosphate + D-xylulose 5-phosphate(2-) <=> Glyceraldehyde 3-phosphate + Sedoheptulose 7-phosphate in the cytosol. Transketolase (EC 2.2.1.1), encoded by 1182721.3.3069_42.peg or 1182721.3.3508_42.peg or 1182721.3.4485_42.peg.
- ATP + Sedoheptulose 7-phosphate => ADP + H+ + Sedoheptulose 1,7-bisphosphate in the cytosol. ATPSedoheptulose 7-phosphate 1-phosphotransferase (EC 2.7.1.11), encoded by A1YS_RS00945.
- 6-Phospho-D-gluconate + NADP+ => CO2 + NADPH + D-ribulose 5-phosphate(2-) in the cytosol. Phosphogluconate Dehydrogenase (EC 1.1.1.351, 1.1.1.44), encoded by 1182721.3.2661_18.peg.
- D-ribulose 5-phosphate(2-) <=> D-xylulose 5-phosphate(2-) in the cytosol. Ribulose 5-Phosphate 3-Epimerase (EC 5.1.3.1), encoded by A1YS_RS03965 or WP_000816280.1.
- alpha-D-Ribose 5-phosphate <=> D-ribulose 5-phosphate(2-) in the cytosol. Ribose-5-Phosphate Isomerase (EC 5.3.1.6), encoded by 1182721.3.126_40.peg.
- ATP + 2-deoxy-D-ribose => 2-deoxy-D-ribose 5-phosphate(2-) + ADP + H+ in the cytosol. Deoxyribokinase (EC 2.7.1.15), encoded by A1YS_RS02030 or WP_000350263.1 or WP_000196712.1 or WP_001361088.1 or A1YS_RS19540.
- 2-Deoxy-D-ribose 1-phosphate <=> 2-deoxy-D-ribose 5-phosphate(2-) in the cytosol. 2-Deoxy-D-Ribose 1-Phosphate 1, 5-Phosphomutase Ec:5.4.2.7, encoded by (WP_000090645.1 or A1YS_RS20905 or WP_000816471.1) or A1YS_RS21950.
- D-Glucose 6-phosphate + NADP+ => 6-phospho-D-glucono-1,5-lactone + H+ + NADPH in the cytosol. glucose 6-phosphate dehydrogenase, encoded by A1YS_RS11405 or WP_000301727.1.
- 6-phospho-D-glucono-1,5-lactone + H2O => 6-Phospho-D-gluconate + H+ in the cytosol. 6-Phosphogluconolactonase (EC 3.1.1.31), encoded by 1182721.3.1171_32.peg.
- D-glucose [periplasm] + H2O [periplasm] + Ubiquinone-8 [cytosol] => D-gluconate [periplasm] + H+ [periplasm] + Ubiquinol-8 [cytosol]. Glucose dehydrogenase (ubiquinone-8 as acceptor), periplasmatic, no gene assigned.
- beta D-glucose + Menaquinone 8 <=> Gluconolactone + Menaquinol 8 in the cytosol. beta-D-Glucose:quinone 1-oxoreductase (menaquinone), encoded by 1182721.3.548_17.peg.
- beta D-glucose + Ubiquinone-8 => Gluconolactone + Ubiquinol-8 in the cytosol. beta-D-Glucose:quinone 1-oxoreductase (ubiquinone), irreversible, encoded by 1182721.3.548_17.peg.
- Sedoheptulose + ATP <=> Sedoheptulose 1-phosphate + ADP + H+ in the cytosol. ATP:Sedoheptulose 1-Phosphotransferase (EC 2.7.1.3), encoded by A1YS_RS00615.
- 5-Dehydro-D-gluconate + H+ + NADH <=> L-Idonate + NAD+ in the cytosol. L-idonate 5-dehydrogenase (EC 1.1.1.264), encoded by (A1YS_RS21350 or WP_001197423.1) or (A1YS_RS21350 or WP_001197423.1).
- 5-Dehydro-D-gluconate + H+ + NADPH => L-Idonate + NADP+ in the cytosol. L-indonate 5-dehydrogenase (NADP) (EC 1.1.1.264), encoded by (WP_001197423.1 or A1YS_RS21350) or (A1YS_RS21350 or WP_001197423.1).
- alpha-D-Ribose 1-phosphate <=> alpha-D-Ribose 5-phosphate in the cytosol. Phosphopentomutase (EC 5.4.2.-, 5.4.2.2, 5.4.2.7), encoded by (WP_000816471.1 or A1YS_RS20905 or WP_000090645.1) or (A1YS_RS14015 or WP_000775772.1) or A1YS_RS21950.
- ATP + alpha-D-Ribose 5-phosphate <=> AMP + H+ + 5-Phospho-alpha-D-ribose 1-diphosphate in the cytosol. Phosphoribosylpyrophosphate Synthetase (EC 2.7.6.1), encoded by A1YS_RS14575 or WP_001298109.1.
- ATP + D-ribose => ADP + H+ + alpha-D-Ribose 5-phosphate in the cytosol. Ribokinase (EC 2.7.1.15), encoded by WP_000350263.1 or WP_000196712.1 or A1YS_RS02030 or A1YS_RS19540 or WP_001361088.1.
- ATP + D-ribulose => ADP + H+ + D-ribulose 5-phosphate(2-) in the cytosol. D-Ribulokinase (EC 2.7.1.47), encoded by (A1YS_RS20500 or WP_000951859.1) or (A1YS_RS09985 or WP_001195613.1).
- ATP + L-Ribulose => ADP + H+ + L-Ribulose 5-phosphate in the cytosol. L-ribulokinase (L-ribulose) (EC 2.7.1.16), encoded by WP_000951859.1 or A1YS_RS20500.
- ATP + D-xylulose => ADP + H+ + D-xylulose 5-phosphate(2-) in the cytosol. Xylulokinase (EC 2.7.1.17), encoded by A1YS_RS03010.

Genes: A1YS_RS21355, WP_000345753.1, WP_000998695.1, A1YS_RS02030, WP_000350263.1, WP_000196712.1, WP_001361088.1, A1YS_RS19540, A1YS_RS20915, 1182721.3.2438_2.peg, A1YS_RS06355, A1YS_RS10020, WP_000440772.1, A1YS_RS11405, WP_000301727.1, WP_001273939.1, 1182721.3.2661_18.peg, WP_000108320.1, A1YS_RS03665, A1YS_RS21345, 1182721.3.548_17.peg, A1YS_RS00615, A1YS_RS21350, WP_001197423.1, A1YS_RS00945, 1182721.3.1171_32.peg, WP_000816471.1, A1YS_RS20905, WP_000090645.1, A1YS_RS14015, WP_000775772.1, A1YS_RS21950, A1YS_RS14575, WP_001298109.1, A1YS_RS20500, WP_000951859.1, A1YS_RS09985, WP_001195613.1, A1YS_RS03965, WP_000816280.1, 1182721.3.126_40.peg, 1182721.3.3068_41.peg, 1182721.3.426_41.peg, WP_000006816.1, 1182721.3.3069_42.peg, 1182721.3.3508_42.peg, 1182721.3.4485_42.peg, A1YS_RS03010